One subsystem of . (ModelSEED/MicrobiomeNotebooks), a genome-scale metabolic model of Clostridiales bacterium: 24 reactions and 22 genes.
The model file names no subsystems; reactions are grouped by the subsystem or pathway that their identifiers have in BiGG, VMH, KEGG or MetaCyc, so a group may be only a fragment of its pathway.

1. UTP:D-Tagatose 6-phosphate 1-phosphotransferase, EC 2.7.1.11
   UTP + D-Tagatose 6-phosphate => UDP + H+ + D-Tagatose 1,6-biphosphate  (cytosol)
   Genes: OLODHC_02260 or OLODHC_11960 or OLODHC_14665

2. ATP:D-tagatose-6-phosphate 1-phosphotransferase, EC 2.7.1.11, 2.7.1.144, 2.7.1.56
   ATP + D-Tagatose 6-phosphate <=> ADP + H+ + D-Tagatose 1,6-biphosphate  (cytosol)
   Genes: OLODHC_02260 or OLODHC_11960 or OLODHC_14665

3. ITP:D-Tagatose 6-phosphate 1-phosphotransferase, EC 2.7.1.11
   ITP + D-Tagatose 6-phosphate <=> H+ + IDP + D-Tagatose 1,6-biphosphate  (cytosol)
   Genes: OLODHC_02260 or OLODHC_11960 or OLODHC_14665

4. 3-O-alpha-D-Galactosyl-1D-myo-inositol galactohydrolase, EC 3.2.1.22
   H2O + Galactinol <=> Galactose + L-Inositol  (cytosol)
   Genes: OLODHC_00180 or OLODHC_02895 or OLODHC_02915 or OLODHC_03830

5. Epimelibiose galactohydrolase, EC 3.2.1.22
   H2O + Epimelibiose <=> Galactose + D-Mannose  (cytosol)
   Genes: OLODHC_00180 or OLODHC_02895 or OLODHC_02915 or OLODHC_03830

6. melibiose galactohydrolase, EC 3.2.1.22
   H2O + Melibiose <=> D-Glucose + Galactose  (cytosol)
   Genes: OLODHC_00180 or OLODHC_02895 or OLODHC_02915 or OLODHC_03830

7. Galactosylglycerol galactohydrolase, EC 3.2.1.22
   H2O + Galactosylglycerol <=> Glycerol + Galactose  (cytosol)
   Genes: OLODHC_00180 or OLODHC_02895 or OLODHC_02915 or OLODHC_03830

8. ATP:D-galactose 1-phosphotransferase, EC 2.7.1.6
   ATP + Galactose => ADP + H+ + D-Galactose 1-phosphate  (cytosol)
   Genes: OLODHC_06880

9. UTP:alpha-D-galactose-1-phosphate uridylyltransferase, EC 2.7.7.10
   UTP + D-Galactose 1-phosphate => PPi + UDP-galactose  (cytosol)
   Genes: OLODHC_06885

10. UDPglucose 4-epimerase, EC 5.1.3.2
   UDP-glucose <=> UDP-galactose  (cytosol)
   Genes: OLODHC_01260 or OLODHC_05590

11. UDP-D-galactopyranose furanomutase, EC 5.4.99.9
   UDP-galactose <=> UDP-D-galacto-1,4-furanose  (cytosol)
   Genes: OLODHC_11245

12. UDPglucose:alpha-D-galactose-1-phosphate uridylyltransferase, EC 2.7.7.12
   UDP-glucose + D-Galactose 1-phosphate <=> UDP-galactose + Glucose-1-phosphate  (cytosol)
   Genes: OLODHC_06885 and OLODHC_06885

13. ATP:D-galactose 1-phosphotransferase, EC 2.7.1.6
   ATP + alpha-D-Galactose <=> ADP + H+ + D-Galactose 1-phosphate  (cytosol)
   Genes: OLODHC_06880

14. Melibiitol galactohydrolase, EC 3.2.1.22
   H2O + Melibiitol <=> Galactose + Sorbitol  (cytosol)
   Genes: OLODHC_00180 or OLODHC_02895 or OLODHC_02915 or OLODHC_03830

15. D-galactose 1-epimerase
   Galactose <=> alpha-D-Galactose  (cytosol)
   Genes: OLODHC_11120

16. Lactose galactohydrolase, EC 3.2.1.108, 3.2.1.23
   H2O + LACT <=> Galactose + ALPHA-D-GLUCOSE  (cytosol)
   Genes: OLODHC_01560 or OLODHC_01565 or OLODHC_02470 or OLODHC_02770 or OLODHC_09405 or OLODHC_14730

17. CTP:D-Tagatose 6-phosphate 1-phosphotransferase, EC 2.7.1.11
   CTP + D-Tagatose 6-phosphate => H+ + CDP + D-Tagatose 1,6-biphosphate  (cytosol)
   Genes: OLODHC_02260 or OLODHC_11960 or OLODHC_14665

18. Stachyose fructohydrolase, EC 3.2.1.26
   H2O + Stachyose <=> D-Fructose + Manninotriose  (cytosol)
   Genes: OLODHC_02110 or OLODHC_07845

19. rxn03838, EC 3.2.1.22
   H2O + Manninotriose => Galactose + Melibiose  (cytosol)
   Genes: OLODHC_00180 or OLODHC_02895 or OLODHC_02915 or OLODHC_03830

20. N-Acetyl-D-galactosamine 6-phosphate amidohydrolase, EC 3.5.1.25
   H2O + N-Acetyl-D-galactosamine 6-phosphate <=> Acetate + D-Galactosamine 6-phosphate  (cytosol)
   Genes: OLODHC_12730

21. a-galactosidase (stachyose), EC 3.2.1.22
   H2O + Stachyose => Galactose + Melitose  (cytosol)
   Genes: OLODHC_00180 or OLODHC_02895 or OLODHC_02915 or OLODHC_03830

22. Raffinose galactohydrolase, EC 3.2.1.22
   H2O + Melitose => Sucrose + Galactose  (cytosol)
   Genes: OLODHC_00180 or OLODHC_02895 or OLODHC_02915 or OLODHC_03830

23. sucrose glucohydrolase, EC 3.2.1.10, 3.2.1.20, 3.2.1.48
   H2O + Sucrose => D-Glucose + D-Fructose  (cytosol)
   Genes: OLODHC_02110 or OLODHC_07845

24. Raffinose fructohydrolase, EC 3.2.1.26
   H2O + Melitose => D-Fructose + Melibiose  (cytosol)
   Genes: OLODHC_02110 or OLODHC_07845

Subsystem: Galactose metabolism